AGORA2 Escherichia coli FDA505: Geraniol degradation
Organism: Escherichia coli FDA505
4 reactions and 8 genes.

1. geranyl-diphosphate diphosphate-lyase [(3R)-linalool-forming] (GDPDPL)
   Geranyl diphosphate + H2O <-> (3R)-Linalool + Diphosphate  (cytosol)
   Genes: WP_000424181.1 or ECFDA505_RS19555

2. geranial:NAD+ oxidoreductase (GRNLOR)
   H2O + NAD+ + trans-Citral <-> Geranic acid + 2 H+ + NADH  (cytosol)
   Genes: WP_000799956.1 or ECFDA505_RS05360

3. 3-hydroxy-5-methylhex-4-enoyl-CoA:NAD+ oxidoreductase (HMHOR)
   3-Hydroxy-5-methylhex-4-enoyl-CoA + NAD+ <-> 5-Methyl-3-oxo-4-hexenoyl-CoA + H+ + NADH  (cytosol)
   Genes: ECFDA505_RS10600 or ECFDA505_RS02830

4. 3-hydroxy-3-(4-methylpent-3-en-1-yl)glutaryl-CoA acetate-lyase (HMPGCOAAL)
   3-Hydroxy-3-(4-methylpent-3-en-1-yl)glutaryl-CoA <-> 7-Methyl-3-oxo-6-octenoyl-CoA + Acetate  (cytosol)
   Genes: ECFDA505_RS06240 or WP_000224714.1